KBase model GCF_000818035.1: Glyoxylate and dicarboxylate metabolism
Organism: Neisseria elongata subsp. glycolytica ATCC 29315
6 reactions and 6 genes.
The model file names no subsystems; reactions are grouped by the subsystem or pathway that their identifiers have in BiGG, VMH, KEGG or MetaCyc, so a group may be only a fragment of its pathway.

1. isocitrate glyoxylate-lyase (succinate-forming) (rxn00336_c0), EC 4.1.3.1
   Isocitrate <=> Succinate + Glyoxalate  (cytosol)
   Genes: NELON_RS06185
   KEGG R00479

2. aldehyde dehydrogenase (glyoxylate, NAD) (rxn05734_c0)
   H2O + NAD + Glyoxalate <=> NADH + 2 H+ + Oxalate  (cytosol)
   Genes: NELON_RS09240

3. 4-hydroxy-2-oxoglutarate glyoxylate-lyase (pyruvate-forming) (rxn00328_c0), EC 4.1.3.16, 4.1.3.42
   4-Hydroxy-2-oxoglutarate <=> Pyruvate + Glyoxalate  (cytosol)
   Genes: NELON_RS02895
   KEGG R00470

4. hydrogen-peroxide:hydrogen-peroxide oxidoreductase (rxn00006_c0), EC 1.11.1.21, 1.11.1.6
   2 H2O2 => 2 H2O + O2  (cytosol)
   Genes: NELON_RS02085
   KEGG R00009

5. 2-Phosphoglycolate phosphohydrolase (rxn00980_c0), EC 3.1.3.18
   H2O + 2-Phosphoglycolate => Phosphate + Glycolate  (cytosol)
   Genes: NELON_RS07335
   KEGG R01334

6. Glycolate:oxygen 2-oxidoreductase (rxn00333_c0), EC 1.1.3.15
   O2 + Glycolate => H2O2 + Glyoxalate  (cytosol)
   Genes: NELON_RS07775
   KEGG R00475

Genes: NELON_RS06185, NELON_RS09240, NELON_RS02085, NELON_RS07775, NELON_RS02895, NELON_RS07335